One subsystem of 487514.18 (emmamglass/ProbioticsAndWomensHealth), a genome-scale metabolic model of Mycobacterium kyorinense: 13 reactions and 15 genes.
The model file names no subsystems; reactions are grouped by the subsystem or pathway that their identifiers have in BiGG, VMH, KEGG or MetaCyc, so a group may be only a fragment of its pathway.
Gene identifiers with a prefix, such as mnv:MNVI_33530, appear to be sequence matches in KEGG and can belong to other species.

1. 4-carboxymethylenebut-2-en-4-olide lactonohydrolase, EC 3.1.1.45
   H2O + trans-4-Carboxymethylenebut-2-en-4-olide <-> H+ + Maleylacetate  (cytosol)
   Genes: mnv:MNVI_33530 or dpg:DESPIGER_0862 or kal:KALB_5842 or tpx:Turpa_0281 or mnv:MNVI_43040

2. 4-Carboxymethylenebut-2-en-4-olide lactonohydrolase, EC 3.1.1.45
   4-Carboxymethylenebut-2-en-4-olide + H2O <-> H+ + Maleylacetate  (cytosol)
   Genes: mnv:MNVI_33530 or dpg:DESPIGER_0862 or kal:KALB_5842 or tpx:Turpa_0281 or mnv:MNVI_43040

3. 4-carboxymethylenebut-2-en-4-olide lactonohydrolase, EC 3.1.1.45
   2,5-Dichloro-carboxymethylenebut-2-en-4-olide + H2O -> 2,5-Dichloro-4-oxohex-2-enedioate + H+  (cytosol)
   Genes: mnv:MNVI_33530 or dpg:DESPIGER_0862 or kal:KALB_5842 or tpx:Turpa_0281 or mnv:MNVI_43040

4. 2,3,5-trichlorodienelactone lactonohydrolase, EC 3.1.1.45
   2,3,5-Trichlorodienelactone + H2O -> 2,3,5-Trichloromaleylacetate + H+  (cytosol)
   Genes: mnv:MNVI_33530 or dpg:DESPIGER_0862 or kal:KALB_5842 or tpx:Turpa_0281 or mnv:MNVI_43040

5. Protoanemonin lactonohydrolase, EC 3.1.1.45
   Protoanemonin + H2O <-> cis-Acetylacrylate + H+  (cytosol)
   Genes: mnv:MNVI_33530 or dpg:DESPIGER_0862 or kal:KALB_5842 or tpx:Turpa_0281 or mnv:MNVI_43040

6. 1,3,4,6-Tetrachloro-1,4-cyclohexadiene chlorohydrolase, EC 3.8.1.5
   1,3,4,6-Tetrachloro-1,4-cyclohexadiene + H2O <-> H+ + Cl- + 2,4,5-Trichloro-2,5-cyclohexadiene-1-ol  (cytosol)
   Genes: mmae:MMARE11_42540 or mye:AB431_04420 or mnv:MNVI_14610 or mrm:A7982_13493 or ncy:NOCYR_0659 or mnr:ACZ75_23670

7. LINB2-RXN, EC 3.8.1.5
   2,4,5-Trichloro-2,5-cyclohexadiene-1-ol + H2O <-> Cl- + 2,5-Dichloro-2,5-cyclohexadiene-1,4-diol + H+  (cytosol)
   Genes: mmae:MMARE11_42540 or mye:AB431_04420 or mnv:MNVI_14610 or mrm:A7982_13493 or ncy:NOCYR_0659 or mnr:ACZ75_23670

8. beta-hexachlorocyclohexane halidohydrolase, EC 3.8.1.5
   beta-BHC + H2O <-> beta-2,3,4,5,6-Pentachlorocyclohexanol + H+ + Cl-  (cytosol)
   Genes: mmae:MMARE11_42540 or mye:AB431_04420 or mnv:MNVI_14610 or mrm:A7982_13493 or ncy:NOCYR_0659 or mnr:ACZ75_23670

9. beta-2,3,4,5,6-Pentachlorocyclohexanol halidohydrolase, EC 3.8.1.5
   H2O + beta-2,3,4,5,6-Pentachlorocyclohexanol <-> beta-2,3,5,6-Tetrachloro-1,4-cyclohexanediol + H+ + Cl-  (cytosol)
   Genes: mmae:MMARE11_42540 or mye:AB431_04420 or mnv:MNVI_14610 or mrm:A7982_13493 or ncy:NOCYR_0659 or mnr:ACZ75_23670

10. Chloroacetic acid halidohydrolase, EC 3.8.1.2, 3.8.1.3
   H2O + Chloroacetic acid <-> H+ + Cl- + Glycolate  (cytosol)
   Genes: teh:GKE56_03810

11. rxn06912, EC 1.14.11.-
   2,4-D + O2 + 2-Oxoglutarate -> 2,4-Dichlorophenol + CO2 + Succinate + Glyoxalate  (cytosol)
   Genes: svc:STVA_09950

12. rxn03786, EC 1.14.11.-
   2 4-CPA + O2 -> 2 p-Chlorophenol + 2 Glyoxalate  (cytosol)
   Genes: svc:STVA_09950

13. rxn03706, EC 1.13.11.2
   4-Chlorocatechol + O2 -> 5-Chloro-2-hydroxymuconic semialdehyde + H+  (cytosol)
   Genes: reu:Reut_B5807 or pkd:F8A10_00940

Genes: mnv:MNVI_33530, dpg:DESPIGER_0862, kal:KALB_5842, tpx:Turpa_0281, mnv:MNVI_43040, mmae:MMARE11_42540, mye:AB431_04420, mnv:MNVI_14610, mrm:A7982_13493, ncy:NOCYR_0659, mnr:ACZ75_23670, svc:STVA_09950, teh:GKE56_03810, reu:Reut_B5807, pkd:F8A10_00940

Subsystem: Chlorocyclohexane and chlorobenzene degradation